beta-Alanine metabolism - Bacillus thuringiensis serovar chinensis CT-43
KEGG pathway btc00410
Organism: Bacillus thuringiensis serovar chinensis CT-43 (Prokaryotes > Bacteria > Bacilli > Bacillus)
Genes are placed on KEGG's reference pathway by orthology. The organism may not use every step.
Class: Metabolism > Metabolism of other amino acids

## Reactions
  Propanoyl-CoA <=> Propenoyl-CoA. Electron-transferring flavoprotein + Propanoyl-CoA <=> Reduced electron-transferring flavoprotein + Propenoyl-CoA (R04432, EC 1.3.8.1). Catalysed by butyryl-CoA dehydrogenase: CT43_CH5381.
  3-Oxopropanoate => Acetyl-CoA. 3-Oxopropanoate + CoA + NAD+ <=> Acetyl-CoA + CO2 + NADH + H+ (R00705, EC 1.2.1.18, 1.2.1.27). Catalysed by malonate-semialdehyde dehydrogenase (acetylating) / methylmalonate-semialdehyde dehydrogenase: mmsA1 (CT43_CH2253).
  3-Oxopropanoate => Acetyl-CoA. 3-Oxopropanoate + CoA + NADP+ <=> Acetyl-CoA + CO2 + NADPH + H+ (R00706, EC 1.2.1.18). Catalysed by malonate-semialdehyde dehydrogenase (acetylating) / methylmalonate-semialdehyde dehydrogenase: mmsA1.
  beta-Alanine <=> 3-Oxopropanoate. beta-Alanine + 2-Oxoglutarate <=> 3-Oxopropanoate + L-Glutamate (R00908, EC 2.6.1.19). Catalysed by 4-aminobutyrate aminotransferase / (S)-3-amino-2-methylpropionate transaminase / 5-aminovalerate transaminase: gabT (CT43_CH0300).
  beta-Alanine => Pantothenate. ATP + (R)-Pantoate + beta-Alanine <=> AMP + Diphosphate + Pantothenate (R02473, EC 6.3.2.1). Catalysed by pantoate--beta-alanine ligase: panC (CT43_CH1467).
  L-Aspartate => beta-Alanine. L-Aspartate <=> beta-Alanine + CO2 (R00489, EC 4.1.1.11). Catalysed by aspartate 1-decarboxylase: panD (CT43_CH1468).
  3-Aminopropanal => beta-Alanine. 3-Aminopropanal + NAD+ + H2O <=> beta-Alanine + NADH + H+ (R00904, EC 1.2.1.3). Catalysed by aldehyde dehydrogenase (NAD+): CT43_CH1215, CT43_CH2825, dhaS (CT43_CH3498).
  4-Aminobutyraldehyde => 4-Aminobutanoate. 4-Aminobutyraldehyde + NAD+ + H2O <=> 4-Aminobutanoate + NADH + H+ (R02549, EC 1.2.1.3). Catalysed by aldehyde dehydrogenase (NAD+): CT43_CH1215, CT43_CH2825, dhaS.
